pyrimidine deoxyribonucleotides dephosphorylation in Bifidobacterium animalis
Subsystem of YL2 (AGStecher/OMM12-Resource), a genome-scale metabolic model of Bifidobacterium animalis. It holds 15 reactions and 2 genes.

- H2O + NAD => 2 H+ + AMP + Nicotinamide ribonucleotide in the cytosol. NAD+ phosphohydrolase (EC 3.6.1.9, 3.6.1.19), encoded by QQQ90769_1 or QQQ91076_1. KEGG R00103; MetaNetX MNXR101861.
- H2O + FAD => 2 H+ + AMP + FMN in the cytosol. FAD nucleotidohydrolase (EC 3.6.1.9, 3.6.1.19), encoded by QQQ90769_1 or QQQ91076_1. KEGG R00160; MetaNetX MNXR99209.
- H2O + UDP-glucose => 2 H+ + UMP + Glucose-1-phosphate in the cytosol. UDP-glucose glucophosphohydrolase (EC 3.6.1.9, 3.6.1.19), encoded by QQQ90769_1 or QQQ91076_1. MetaNetX MNXR105070.
- H2O + GTP => 2 H+ + PPi + GMP in the cytosol. GTP diphosphohydrolase (diphosphate-forming) (EC 3.6.1.9, 3.6.1.19), encoded by QQQ90769_1 or QQQ91076_1. KEGG R00426; MetaNetX MNXR102052.
- H2O + 3-phosphoadenylylsulfate => 2 H+ + Adenosine 3-5-bisphosphate + Sulfate in the cytosol. 3'-phosphoadenylyl-sulfate sulfohydrolase (EC 3.6.1.9, 3.6.1.19), encoded by QQQ90769_1 or QQQ91076_1. KEGG R00507; MetaNetX MNXR102378.
- H2O + UTP => 2 H+ + PPi + UMP in the cytosol. Uridine triphosphate pyrophosphohydrolase (EC 3.6.1.9, 3.6.1.19), encoded by QQQ90769_1 or QQQ91076_1. KEGG R00662; MetaNetX MNXR102055.
- H2O + ITP => 2 H+ + PPi + IMP in the cytosol. Inosine 5'-triphosphate pyrophosphohydrolase (EC 3.6.1.9, 3.6.1.19), encoded by QQQ90769_1 or QQQ91076_1. KEGG R00720; MetaNetX MNXR102056.
- H2O + dGTP => 2 H+ + PPi + dGMP in the cytosol. 2'-Deoxyguanosine 5'-triphosphate diphosphohydrolase (EC 3.6.1.9, 3.6.1.19), encoded by QQQ90769_1 or QQQ91076_1. KEGG R01855; MetaNetX MNXR102049.
- H2O + dUTP => 2 H+ + PPi + dUMP in the cytosol. dUTP nucleotidohydrolase (EC 3.6.1.9, 3.6.1.19), encoded by QQQ90769_1 or QQQ91076_1. KEGG R02100; MetaNetX MNXR97822.
- H2O + XTP => 2 H+ + PPi + XMP in the cytosol. XTP pyrophosphohydrolase (EC 3.6.1.9, 3.6.1.19), encoded by QQQ90769_1 or QQQ91076_1. KEGG R02720; MetaNetX MNXR102051.
- H2O + Deamido-NAD => 2 H+ + AMP + Nicotinate ribonucleotide in the cytosol. Deamino-NAD+ nucleotidohydrolase (EC 3.6.1.9, 3.6.1.19), encoded by QQQ90769_1 or QQQ91076_1. KEGG R03004; MetaNetX MNXR97624.
- H2O + Dephospho-CoA => 2 H+ + AMP + Phosphopantetheine in the cytosol. Dephospho-CoA nucleotidohydrolase (EC 3.6.1.9, 3.6.1.19), encoded by QQQ90769_1 or QQQ91076_1. KEGG R03036; MetaNetX MNXR97763.
- H2O + dITP => 2 H+ + PPi + dIMP in the cytosol. 2'-Deoxyinosine-5'-triphosphate pyrophosphohydrolase (EC 3.6.1.9, 3.6.1.19), encoded by QQQ90769_1 or QQQ91076_1. KEGG R03531; MetaNetX MNXR102050.
- H2O + Dinucleotide => 2 Mononucleotide in the cytosol. Dinucleotide nucleotidohydrolase (EC 3.6.1.9, 3.6.1.19), encoded by QQQ90769_1 or QQQ91076_1. KEGG R00056; MetaNetX MNXR106363.
- H2O + 6-Thioinosine-5'-triphosphate => H+ + PPi + 6-Thioinosine 5'-monophosphate in the cytosol. inosine triphosphate pyrophosphatase (EC 3.6.1.9, 3.6.1.19), encoded by QQQ90769_1 or QQQ91076_1. KEGG R08243; MetaNetX MNXR111800.